BiGGr 562_58133, a genome-scale metabolic model of Escherichia coli (genome 562.58133): subsystems with one or two reactions
The model file names no subsystems; reactions are grouped by the subsystem or pathway that their identifiers have in BiGG, VMH, KEGG or MetaCyc, so a group may be only a fragment of its pathway.

Inorganic polyphosphates metabolism
- water + diphosphate(3-) -> hydron + 2 hydrogenphosphate in the cytosol. inorganic diphosphatase, encoded by ODIAKINP_01186 or ODIAKINP_01465 or ODIAKINP_04528.

Vitamins & Cofactor Biosynthesis
- (S)-malate(2-) + NAD(1-) <-> hydron + NADH(2-) + oxaloacetate(2-) in the cytosol. malate dehydrogenase (EC 1.1.1.299, 1.1.1.37), encoded by ODIAKINP_00558.

Nicotinate and nicotinamide metabolism
- water + NAD(1-) -> adenosine 5'-monophosphate(2-) + 2 hydron + NMN(-) in the cytosol. NAD diphosphatase (EC 3.6.1.22, 3.6.1.9), encoded by ODIAKINP_04659 or ODIAKINP_01552.

Cell Wall/Membrane/Envelope Metabolism
- phosphonatoenolpyruvate + UDP-N-acetyl-alpha-D-glucosamine(2-) -> hydrogenphosphate + UDP-N-acetyl-3-O-(1-carboxylatovinyl)-alpha-D-glucosamine(3-) in the cytosol. UDP-N-acetylglucosamine 1-carboxyvinyltransferase, encoded by ODIAKINP_00599.

Folate biosynthesis
- 2-amino-6-(hydroxymethyl)-7,8-dihydropteridin-4-ol + ATP(4-) -> (2-amino-4-hydroxy-7,8-dihydropteridin-6-yl)methyl diphosphate(3-) + adenosine 5'-monophosphate(2-) + hydron in the cytosol. 6-hydroxymethyl-dihydropterin pyrophosphokinase, encoded by ODIAKINP_04008.

Nucleotides and nucleic acids
- 2 water + dioxygen + 7H-purine-2,6,8-triol -> 1-(5-hydroxy-2-oxo-2,3-dihydroimidazol-4-yl)urea + carbon dioxide + hydrogen peroxide in the cytosol. uricase (EC 1.7.3.3), no gene assigned.

Carbohydrate Metabolism
- ATP(4-) + D-tagatopyranose 1-phosphate(2-) -> ADP(3-) + hydron + D-tagatofuranose 1,6-bisphosphate(4-) in the cytosol. Phosphofructokinase, encoded by ODIAKINP_04747.

Pyrimidine metabolism
- L-aspartate(1-) + carbamoyl phosphate(2-) -> N-carbamoyl-L-aspartate(2-) + hydron + hydrogenphosphate in the cytosol. aspartate carbamoyltransferase (EC 2.1.3.2), encoded by (ODIAKINP_04547 and ODIAKINP_04548) or ODIAKINP_04548.

Amino Acid Metabolism
- water + O-phosphonato-L-homoserine(2-) -> hydrogenphosphate + L-threonine zwitterion in the cytosol. threonine synthase, encoded by ODIAKINP_04148.
- water + L-histidinol phosphate(1-) -> L-histidinol(1+) + hydrogenphosphate in the cytosol. histidinol-phosphatase, encoded by ODIAKINP_01981.

Glycine, serine and threonine metabolism
- betaine aldehyde + water + NAD(1-) -> glycine betaine + 2 hydron + NADH(2-) in the cytosol. betaine-aldehyde dehydrogenase (EC 1.2.1.8), encoded by ODIAKINP_03852.

Alternate Carbon and Nitrogen source, Amines and Polyamines Metabolism
- betaine aldehyde + water + NADP(3-) -> glycine betaine + 2 hydron + NADPH(4-) in the cytosol. betaine-aldehyde dehydrogenase (EC 1.2.1.8), encoded by ODIAKINP_03852.

Galactose metabolism
- water + melibiose -> alpha-D-galactose + D-glucopyranose in the cytosol. a-galactosidase (melibiose) (EC 3.2.1.20, 3.2.1.22), encoded by ODIAKINP_04368.

Amino acids and related molecules
- water + 1-(5-phosphonato-beta-D-ribosyl)-5'-AMP(4-) -> 1-(5-phospho-beta-D-ribosyl)-5-[(5-phospho-beta-D-ribosylamino)methylideneamino]imidazole-4-carboxamide(4-) in the cytosol. phosphoribosyl-AMP cyclohydrolase (EC 3.5.4.19), encoded by ODIAKINP_01977.

ROS Detoxification
- 2 hydrogen peroxide -> 2 water + dioxygen in the cytosol. catalase (EC 1.11.1.21, 1.11.1.6), encoded by ODIAKINP_02344 or ODIAKINP_04713.

Other Amino Acid Metabolism
- choline + NAD(1-) -> betaine aldehyde + hydron + NADH(2-) in the cytosol. choline dehydrogenase (EC 1.1.1, 1.1.1.1), encoded by ODIAKINP_03853.

Carbohydrates and related molecules
- ATP(4-) + D-gluconate -> 6-phosphonatooxy-D-gluconate + ADP(3-) + hydron in the cytosol. gluconokinase (EC 2.7.1.12), encoded by ODIAKINP_00361.
- 2-hydroxy-3-oxopropanoate + hydron + NADH(2-) <-> D-glycerate + NAD(1-) in the cytosol. tartronate semialdehyde reductase (EC 1.1.1, 1.1.1.60), encoded by ODIAKINP_03665 or ODIAKINP_00662.

Alternate Carbon
- trans-aconitate(3-) + (S)-S-adenosyl-L-methionine -> (2E)-3-(methoxycarbonyl)pent-2-enedioate(2-) + S-adenosyl-L-homocysteine zwitterion in the cytosol. Trans-aconitate methyltransferase (EC 2.1.1.144), encoded by ODIAKINP_02581.
- trans-aconitate(3-) <-> cis-aconitate(3-) in the cytosol. aconitate isomerase (spontaneous) (EC 5.3.3.7), spontaneous (no gene).

Biomass and maintenance functions
- ATP(4-) + water -> ADP(3-) + hydron + hydrogenphosphate in the cytosol. ATP maintenance requirement (EC 3.6.1.15, 3.6.1.3, 3.6.1.5), no gene assigned.

Glutathione metabolism
- 2 glutathionate(1-) + hydrogen peroxide -> glutathione disulfide(2-) + 2 water in the cytosol. glutathione peridoxase (EC 1.11.1.9), encoded by ODIAKINP_02365.

Vitamin B6 metabolism
- NADP(3-) + pyridoxine -> hydron + NADPH(4-) + pyridoxal in the cytosol. Pyridoxine:NADP+4-oxidoreductase (EC 1.1.1.65), encoded by ODIAKINP_02696.

Benzoate degradation
- coenzyme A(4-) + 3-oxoadipyl-CoA(5-) -> acetyl-CoA(4-) + succinyl-CoA(5-) in the cytosol. 3-oxoadipyl-CoA thiolase (EC 2.3.1.16, 2.3.1.174), encoded by GAP.